Cardiolipin Biosynthesis CL(14:0/a-17:0/a-17:0/i-17:0) (PW204505)

Organism: Homo sapiens
Category: Metabolic

Summary:
Cardiolipin (CL) is an important component of the inner mitochondrial membrane where it constitutes about 20% of the total lipid composition. It is essential for the optimal function of numerous enzymes that are involved in mitochondrial energy metabolism (Wikipedia). Cardiolipin biosynthesis occurs mainly in the mitochondria, but there also exists an alternative synthesis route for CDP-diacylglycerol that takes place in the endoplasmic reticulum. This second route may supplement this pathway. All membrane-localized enzymes are coloured dark green in the image. First, dihydroxyacetone phosphate (or glycerone phosphate) from glycolysis is used by the cytosolic enzyme glycerol-3-phosphate dehydrogenase [NAD(+)] to synthesize sn-glycerol 3-phosphate. Second, the mitochondrial outer membrane enzyme glycerol-3-phosphate acyltransferase esterifies an acyl-group to the sn-1 position of sn-glycerol 3-phosphate to form 1-acyl-sn-glycerol 3-phosphate (lysophosphatidic acid or LPA). Third, the enzyme 1-acyl-sn-glycerol-3-phosphate acyltransferase converts LPA into phosphatidic acid (PA or 1,2-diacyl-sn-glycerol 3-phosphate) by esterifying an acyl-group to the sn-2 position of the glycerol backbone. PA is then transferred to the inner mitochondrial membrane to continue cardiolipin synthesis. Fourth, magnesium-dependent phosphatidate cytidylyltransferase catalyzes the conversion of PA into CDP-diacylglycerol. Fifth, CDP-diacylglycerol--glycerol-3-phosphate 3-phosphatidyltransferase synthesizes phosphatidylglycerophosphate (PGP). Sixth, phosphatidylglycerophosphatase and protein-tyrosine phosphatase dephosphorylates PGP to form phosphatidylglycerol (PG). Last, cardiolipin synthase catalyzes the synthesis of cardiolipin by transferring a phosphatidyl group from a second CDP-diacylglycerol to PG. It requires a divalent metal cation cofactor.

Reactions among these elements:
1. Dihydroxyacetone phosphate + NADH => Glycerol 3-phosphate + NAD; catalysed by Glycerol-3-phosphate dehydrogenase [NAD(+)], cytoplasmic (GPD1)
2. Tetradecanoyl-CoA  + Glycerol 3-phosphate => Coenzyme A + LysoPA(14:0/0:0); catalysed by Glycerol-3-phosphate acyltransferase (GPAM), glycerol-3-phosphate acyltransferase

Proteins:
Glycerol-3-phosphate dehydrogenase [NAD(+)], cytoplasmic (GPD1, P21695); 1-Acyl-sn-glycerol-3-phosphate acyltransferase epsilon (AGPAT5, Q9NUQ2); Phosphatidate cytidylyltransferase 2 (CDS2, O95674); CDP-diacylglycerol--glycerol-3-phosphate 3-phosphatidyltransferase, mitochondrial (PGS1, Q32NB8); Phosphatidylglycerophosphatase and protein-tyrosine phosphatase 1 (PTPMT1, Q8WUK0); Cardiolipin synthase (CRLS1, Q9UJA2); Glycerol-3-phosphate acyltransferase

Genes in the diagram:
GPAM

Metabolites:
Anteisoheptadecanoyl-CoA; CDP-DG(a-17:0/i-17:0); Coenzyme A; Cytidine monophosphate; Cytidine triphosphate; Dihydroxyacetone phosphate; Glycerol 3-phosphate; Hydrogen Ion; LysoPA(14:0/0:0); NAD; NADH; PG(16:0/16:0); Phosphate; Pyrophosphate; Tetradecanoyl-CoA ; Water

References:
PMID 16678169, PMID 21173190, PMID 22409430, PMID 16460752